Pathway: Carbapenem biosynthesis - Geobacter sp. FeAm09
KEGG pathway gef00332
Organism: Geobacter sp. FeAm09 (Prokaryotes > Bacteria > Thermodesulfobacteriota > Geobacter)
The steps and any description are KEGG's general ones. This genome's genes are matched to them by orthology.
Class: Metabolism > Biosynthesis of other secondary metabolites

[Reactions]
L-Glutamate => L-Glutamyl 5-phosphate. ATP + L-Glutamate <=> ADP + L-Glutamyl 5-phosphate (R00239, EC 2.7.2.11). Catalysed by glutamate 5-kinase: proB (FO488_03820).
L-Glutamyl 5-phosphate => L-Glutamate 5-semialdehyde. L-Glutamate 5-semialdehyde + Orthophosphate + NADP+ <=> L-Glutamyl 5-phosphate + NADPH + H+ (R03313, EC 1.2.1.41). Catalysed by glutamate-5-semialdehyde dehydrogenase: FO488_17090.
